Organism: Bos taurus
Category: Metabolite Pathway / Metabolic
Propagated by homology from SMP0025766

## Summary
A triglyceride (TG, triacylglycerol, TAG, or triacylglyceride) is an ester derived from glycerol and three fatty acids. Triglycerides are the main constituents of body fat in humans and other animals, as well as vegetable fat. They are also present in the blood to enable the bidirectional transference of adipose fat and blood glucose from the liver, and are a major component of human skin oils. (Wikipedia) De novo biosynthesis of triglycerides is also known as the phosphatidic acid pathway, and it is mainly associated with the liver and adipose tissue. All membrane-localized enzymes are coloured dark green in the image. First, dihydroxyacetone phosphate (or glycerone phosphate) from glycolysis is used by the cytosolic enzyme glycerol-3-phosphate dehydrogenase [NAD(+)] to synthesize sn-glycerol 3-phosphate. Second, the mitochondrial outer membrane enzyme glycerol-3-phosphate acyltransferase esterifies an acyl-group to the sn-1 position of sn-glycerol 3-phosphate to form 1-acyl-sn-glycerol 3-phosphate (lysophosphatidic acid or LPA). The next three steps are localized to the endoplasmic reticulum membrane. The enzyme 1-acyl-sn-glycerol-3-phosphate acyltransferase converts LPA into phosphatidic acid (1,2-diacyl-sn-glycerol 3-phosphate) by esterifying an acyl-group to the sn-2 position of the glycerol backbone. Next, magnesium-dependent phosphatidate phosphatase catalyzes the conversion of phosphatidic acid into diacylglycerol. Last, the enzyme diacylglycerol O-acyltransferase synthesizes triacylglycerol from diacylglycerol and a fatty acyl-CoA.

## Proteins
Glycerol-3-phosphate dehydrogenase [NAD(+)], cytoplasmic (GPD1, Q5EA88)

## Metabolites
Clupanodonoyl-CoA; Coenzyme A; DG(18:3(9Z,12Z,15Z)/22:6(4Z,7Z,10Z,13Z,16Z,19Z)/0:0); Dihydroxyacetone phosphate; Docosahexaenoyl-CoA; Glycerol 3-phosphate; Hydrogen Ion; LysoPA(18:3(9Z,12Z,15Z)/0:0); NAD; NADH; PA(18:3(9Z,12Z,15Z)/22:6(4Z,7Z,10Z,13Z,16Z,19Z)); Phosphate; TG(18:3(9Z,12Z,15Z)/22:6(4Z,7Z,10Z,13Z,16Z,19Z)/22:5(7Z,10Z,13Z,16Z,19Z)); Water; α-Linolenoyl-CoA

## Reactions among these elements
1. Dihydroxyacetone phosphate + NADH => Glycerol 3-phosphate + NAD; catalysed by Glycerol-3-phosphate dehydrogenase [NAD(+)], cytoplasmic (GPD1)
2. α-Linolenoyl-CoA + Glycerol 3-phosphate => Coenzyme A + LysoPA(18:3(9Z,12Z,15Z)/0:0); catalysed by Glycerol-3-phosphate acyltransferase (GNPAT)
3. LysoPA(18:3(9Z,12Z,15Z)/0:0) + Docosahexaenoyl-CoA => Coenzyme A + PA(18:3(9Z,12Z,15Z)/22:6(4Z,7Z,10Z,13Z,16Z,19Z)); catalysed by 1-Acyl-sn-glycerol-3-phosphate acyltransferase (AGPAT1)
4. PA(18:3(9Z,12Z,15Z)/22:6(4Z,7Z,10Z,13Z,16Z,19Z)) + Water => DG(18:3(9Z,12Z,15Z)/22:6(4Z,7Z,10Z,13Z,16Z,19Z)/0:0) + Phosphate; catalysed by Phosphatidate phosphatase
5. DG(18:3(9Z,12Z,15Z)/22:6(4Z,7Z,10Z,13Z,16Z,19Z)/0:0) + Clupanodonoyl-CoA => TG(18:3(9Z,12Z,15Z)/22:6(4Z,7Z,10Z,13Z,16Z,19Z)/22:5(7Z,10Z,13Z,16Z,19Z)) + Coenzyme A; catalysed by Diacylglycerol O-acyltransferase

## References
PMID 16305752, PMID 16276094, PMID 11860120, PMID 19393038, PMID 11827942, PMID 12077321

Pathway: De Novo Triacylglycerol Biosynthesis TG(18:3(9Z,12Z,15Z)/22:6(4Z,7Z,10Z,13Z,16Z,19Z)/22:5(7Z,10Z,13Z,16Z,19Z)) (SMP0157946)